A KEGG organism pathway
Organism: Pseudomonas alabamensis USDA-ARS-USMARC-56711
The steps and any description are KEGG's general ones. This genome's genes are matched to them by orthology.
Only part of this genome's gene assignments is listed here.

Reactions:
- Succinate <=> Succinyl-CoA. ATP + Succinate + CoA <=> ADP + Orthophosphate + Succinyl-CoA (R00405, EC 6.2.1.5). Catalysed by succinyl-CoA synthetase beta subunit: sucC (APT63_12680).
- Sulfate <=> Adenylyl sulfate. ATP + Sulfate <=> Diphosphate + Adenylyl sulfate (R00529, EC 2.7.7.4). Catalysed by sulfate adenylyltransferase subunit 2: APT63_16635.
- 2-Oxo-2,3-dihydrofuran-5-acetate <=> 3-Oxoadipate. 2-Oxo-2,3-dihydrofuran-5-acetate + H2O <=> 3-Oxoadipate (R02991, EC 3.1.1.24). Catalysed by 3-oxoadipate enol-lactonase: APT63_06890.
- Xanthine <=> Urate. Xanthine + NAD+ + H2O <=> Urate + NADH + H+ (R02103, EC 1.17.1.4). Catalysed by xanthine dehydrogenase YagT iron-sulfur-binding subunit: APT63_09230.
- D-Glucono-1,5-lactone <=> D-Gluconic acid. D-Glucono-1,5-lactone + H2O <=> D-Gluconic acid (R01519, EC 3.1.1.17). Catalysed by gluconolactonase: APT63_10020, APT63_10205.
- epsilon-Caprolactone <=> 6-Hydroxyhexanoic acid. epsilon-Caprolactone + H2O <=> 6-Hydroxyhexanoic acid (R03751, EC 3.1.1.17). Catalysed by gluconolactonase: APT63_10020, APT63_10205.
- 2,3,4,5-Tetrahydrodipicolinate <=> (2S,4S)-4-Hydroxy-2,3,4,5-tetrahydrodipicolinate. 2,3,4,5-Tetrahydrodipicolinate + NAD+ + H2O <=> (2S,4S)-4-Hydroxy-2,3,4,5-tetrahydrodipicolinate + NADH + H+ (R04198, EC 1.17.1.8). Catalysed by 4-hydroxy-tetrahydrodipicolinate reductase: APT63_02895.
- 2,3,4,5-Tetrahydrodipicolinate <=> (2S,4S)-4-Hydroxy-2,3,4,5-tetrahydrodipicolinate. 2,3,4,5-Tetrahydrodipicolinate + NADP+ + H2O <=> (2S,4S)-4-Hydroxy-2,3,4,5-tetrahydrodipicolinate + NADPH + H+ (R04199, EC 1.17.1.8). Catalysed by 4-hydroxy-tetrahydrodipicolinate reductase: APT63_02895.

Other genes on the map:
- prpB (APT63_06505): methylisocitrate lyase [K03417; EC 4.1.3.30]

Name of this pathway: Microbial metabolism in diverse environments - Pseudomonas alabamensis USDA-ARS-USMARC-56711
KEGG pathway pass01120
Class: Pathway map
